Lactobacillus crispatus strain PSS7772C (Tjmoutinho/Lactobacillus): Ubiquinone and other terpenoid-quinone biosynthesis
Organism: Lactobacillus crispatus
7 reactions and 1 gene.
The model file names no subsystems; reactions are grouped by the subsystem or pathway that their identifiers have in BiGG, VMH, KEGG or MetaCyc, so a group may be only a fragment of its pathway.

1. L-Tyrosine:2-oxoglutarate aminotransferase, EC 2.6.1.1, 2.6.1.5, 2.6.1.57
   2-Oxoglutarate + L-Tyrosine <=> L-Glutamate + p-hydroxyphenylpyruvate  (cytosol)
   Genes: 47770__SBML_DOT$SBML_DOT__peg_._2207

2. S-adenosyl-L-methionine:3-(all-trans-octaprenyl)benzene-1,2-diol 2-O-methyltransferase, EC 2.1.1.222
   S-Adenosyl-L-methionine + 2-Octaprenyl-6-hydroxyphenol => S-Adenosyl-homocysteine + H+ + 2-Octaprenyl-6-methoxyphenol  (cytosol)

3. all-trans-octaprenyl-diphosphate:4-hydroxybenzoate 3-octaprenyltransferase, EC 2.5.1.-, 2.5.1.39
   4-Hydroxybenzoate + Farnesylfarnesylgeraniol => PPi + H+ + 3-Octaprenyl-4-hydroxybenzoate  (cytosol)

4. 3-octaprenyl-4-hydroxybenzoate carboxy-lyase, EC 4.1.1.-
   H+ + 3-Octaprenyl-4-hydroxybenzoate => CO2 + 2-Octaprenylphenol  (cytosol)

5. rxn03397_c, EC 2.1.1.201
   S-Adenosyl-L-methionine + 2-Octaprenyl-6-methoxy-1,4-benzoquinone => S-Adenosyl-homocysteine + H+ + 2-Octaprenyl-3-methyl-6-methoxy-1,4-benzoquinone  (cytosol)

6. 2-Octaprenyl-3-methyl-6-methoxy-1,4-benzoquinone ,NADPH2:oxygen oxidoreductase, EC 1.14.13.-
   NADPH + O2 + H+ + 2-Octaprenyl-3-methyl-6-methoxy-1,4-benzoquinone => H2O + NADP + 2-Octaprenyl-3-methyl-5-hydroxy-6-methoxy-1,4-benzoquinone  (cytosol)

7. 3-demethylubiquinone-9 3-o-methyltransferase, EC 2.1.1.64
   S-Adenosyl-L-methionine + 2-Octaprenyl-3-methyl-5-hydroxy-6-methoxy-1,4-benzoquinone => S-Adenosyl-homocysteine + H+ + Ubiquinone-8  (cytosol)